One subsystem of 102611.3 (emmamglass/PATHGENN), a genome-scale metabolic model of Helicobacter pylori J166: 35 reactions.
The model file names no subsystems; reactions are grouped by the subsystem or pathway that their identifiers have in BiGG, VMH, KEGG or MetaCyc, so a group may be only a fragment of its pathway.

1. L-histidine transport via diffusion (extracellular to periplasm)
   L-Histidine [extracellular] → L-Histidine [cytosol]

2. TRANS-RXN0-240.cp
   BIOT [extracellular] → BIOT [cytosol]

3. L-threonine transport via diffusion (extracellular to periplasm)
   L-Threonine [extracellular] → L-Threonine [cytosol]

4. calcium (Ca+2) transport via diffusion (extracellular to periplasm)
   Ca2+ [extracellular] → Ca2+ [cytosol]

5. L-methionine transport via diffusion (extracellular to periplasm)
   L-Methionine [extracellular] → L-Methionine [cytosol]

6. tryptophan uptake
   L-Tryptophan [extracellular] → L-Tryptophan [cytosol]

7. Potassium uptake, EC 1.A.1.-.-
   K+ [extracellular] → K+ [cytosol]

8. manganese transport in via permease (no H+)
   Mn2+ [extracellular] → Mn2+ [cytosol]

9. cobalt (Co+2) transport via diffusion (extracellular to periplasm)
   Co2+ [extracellular] → Co2+ [cytosol]

10. Trans-Rxnbwi-115362.Ce.Maizeexp.Val_Val
   L-Valine [extracellular] → L-Valine [cytosol]

11. L-cysteine transport via diffusion (extracellular to periplasm)
   L-Cysteine [extracellular] → L-Cysteine [cytosol]

12. cytosine transport via diffusion (extracellular to periplasm)
   Cytosine [extracellular] → Cytosine [cytosol]

13. L-proline transport via diffusion (extracellular to periplasm)
   L-Proline [extracellular] → L-Proline [cytosol]

14. Vitamin B6 Transport (Plasma Membrane)
   Pyridoxol [extracellular] → Pyridoxol [cytosol]

15. L-tyrosine transport via diffusion (extracellular to periplasm)
   L-Tyrosine [extracellular] → L-Tyrosine [cytosol]

16. Folate Transport (Plasma Membrane)
   Folate [extracellular] → Folate [cytosol]

17. chloride (Cl-1) transport via diffusion (extracellular to periplasm)
   Cl- [extracellular] → Cl- [cytosol]

18. L-lysine transport via diffusion (extracellular to periplasm)
   L-Lysine [extracellular] → L-Lysine [cytosol]

19. Hypoxanthine transport via diffusion (extracellular to periplasm)
   HYXN [extracellular] → HYXN [cytosol]

20. L-arginine transport via diffusion (extracellular to periplasm)
   L-Arginine [extracellular] → L-Arginine [cytosol]

21. magnesium transport in/out via permease (no H+), EC 1.A.35.-.-
   Mg [extracellular] → Mg [cytosol]

22. Na+/Proline-L Symporter
   L-Proline [extracellular] + Na+ [extracellular] → L-Proline [cytosol] + Na+ [cytosol]

23. Nicotinamide Transport
   Nicotinamide [extracellular] → Nicotinamide [cytosol]

24. L-isoleucine transport via diffusion (extracellular to periplasm)
   L-Isoleucine [extracellular] → L-Isoleucine [cytosol]

25. Pantothenate transport via diffusion (extracellular to periplasm)
   PAN [extracellular] → PAN [cytosol]

26. phosphate transport via diffusion (extracellular to periplasm)
   Phosphate [extracellular] → Phosphate [cytosol]

27. Riboflavin permease
   Riboflavin [extracellular] → Riboflavin [cytosol]

28. L-leucine transport via diffusion (extracellular to periplasm)
   L-Leucine [extracellular] → L-Leucine [cytosol]

29. L-phenylalanine transport via diffusion (extracellular to periplasm)
   L-Phenylalanine [extracellular] → L-Phenylalanine [cytosol]

30. L-serine transport via diffusion (extracellular to periplasm)
   L-Serine [extracellular] → L-Serine [cytosol]

31. aspartate-glutamate peroxisomal shuttle
   L-Glutamate [extracellular] + L-Aspartate [extracellular] → L-Glutamate [cytosol] + L-Aspartate [cytosol]

32. D-Glucose Transport Via Pep:Pyr Pts
   D-Glucose [extracellular] + Phosphoenolpyruvate [cytosol] → Pyruvate [cytosol] + D-glucose-6-phosphate [cytosol]

33. Trans-Rxnbwi-115362.Ce.Maizeexp.Asn_Asn
   L-Asparagine [extracellular] → L-Asparagine [cytosol]

34. Trans-Rxnbwi-115362.Ce.Maizeexp.Gly_Gly
   Glycine [extracellular] → Glycine [cytosol]

35. L-glutamine transport via diffusion (extracellular to periplasm)
   L-Glutamine [extracellular] → L-Glutamine [cytosol]

Subsystem: Transport